EMBL GEMs Corynebacterium accolens ATCC 49725: Murein Recycling
Organism: Corynebacterium accolens ATCC 49725
3 reactions and 1 gene.
The model file names no subsystems; reactions are grouped by the subsystem or pathway that their identifiers have in BiGG, VMH, KEGG or MetaCyc, so a group may be only a fragment of its pathway.

reaction | equation | compartment | EC | gene rule | PMID
Murein D,D-endopeptidase (murein5px4p) (periplasm) | H2O + Two disacharide linked murein units, pentapeptide crosslinked tetrapeptide (A2pm->D-ala) (middle of chain) -> Two linked disacharide pentapeptide and tetrapeptide murein units (uncrosslinked, middle of chain) | periplasm | - | dacB [WP_035108533_1] | -
Murein lytic transglycosylase (murein4p4p) (periplasm) | Two linked disacharide tetrapeptide murein units (uncrosslinked, middle of chain) -> 2 N-Acetyl-D-glucosamine(anhydrous)N-Acetylmuramyl-tetrapeptide | periplasm | - | - | -
N-Acetyl-D-glucosamine(anhydrous)N-Acetylmuramyl-tetrapeptide amidase (periplasm) | N-Acetyl-D-glucosamine(anhydrous)N-Acetylmuramyl-tetrapeptide + H2O -> L-alanine-D-glutamate-meso-2,6-diaminoheptanedioate-D-alanine + N-Acetyl-D-glucosamine(anhydrous)N-Acetylmuramic acid | periplasm | - | - | -